One subsystem of MegaModel for ASV00004;seqs=6473178;samples=1764 from 2 members (ModelSEED/MicrobiomeNotebooks), a genome-scale metabolic model of an organism or community that the file does not name: 3 reactions and 1 gene.
The model file names no subsystems; reactions are grouped by the subsystem or pathway that their identifiers have in BiGG, VMH, KEGG or MetaCyc, so a group may be only a fragment of its pathway.

1. S-adenosylmethione:2-demthylmenaquinone methyltransferase (menaquinone 7), reversed, EC 2.1.1.163
   Menaquinone 7 + S-Adenosyl-L-homocysteine + H+ → 2-Demethylmenaquinone 7 + S-Adenosyl-L-methionine  (cytosol)

2. S-adenosylmethione:2-demthylmenaquinone methyltransferase (menaquinone 8)
   2-Demethylmenaquinone 8 + S-Adenosyl-L-methionine ⇌ S-Adenosyl-L-homocysteine + H+ + Menaquinone 8  (cytosol)
   Genes: g.3735.peg.451

3. 2-heptaprenyl-1,4-naphthoquinone methyltransferase (EC 2.1.1.163), EC 2.1.1.-
   Demethylphylloquinone + S-Adenosyl-L-methionine ⇌ phylloquinone + S-Adenosyl-L-homocysteine + H+  (cytosol)
   Genes: g.3735.peg.451

Subsystem: Ubiquinone and other terpenoid-quinone biosynthesis